Alternate Carbon and Nitrogen source, Amines and Polyamines Metabolism in Burkholderia gladioli
Subsystem of Burkholderia.gladioli_17_model (LanCong07/maize), a genome-scale metabolic model of Burkholderia gladioli. It holds 4 reactions and 2 genes.
The model file names no subsystems; reactions are grouped by the subsystem or pathway that their identifiers have in BiGG, VMH, KEGG or MetaCyc, so a group may be only a fragment of its pathway.

1. Creatinase (CREAT)
   Creatine cytosol + H2O -> Sarcosine + Urea  (cytosol)

2. Dimethylglycine dehydrogenase (DMGDH2)
   N,N-Dimethylglycine + H2O + NAD+ <-> Formaldehyde + H+ + NADH + Sarcosine  (cytosol)

3. Sarcosine oxidase  tetrahydrofolate dependent (SARCOX2)
   O2 + Sarcosine + 5,6,7,8-Tetrahydrofolate -> Glycine + Hydrogen peroxide + 5,10-Methylenetetrahydrofolate  (cytosol)
   Genes: bin2_SPAdes_re_assembly_contigs_fa_26

4. Glycine betaine demethylase (GBDM)
   Glycine betaine + H2O + O2 -> N,N-Dimethylglycine + Formaldehyde + Hydrogen peroxide  (cytosol)
   Genes: bin2_SPAdes_re_assembly_contigs_fa_8

Genes: bin2_SPAdes_re_assembly_contigs_fa_8, bin2_SPAdes_re_assembly_contigs_fa_26